Cysteine and methionine metabolism in Chlamydia psittaci
Subsystem of 83554.74 (emmamglass/PATHGENN), a genome-scale metabolic model of Chlamydia psittaci. It holds 9 reactions and 5 genes.
The model file names no subsystems; reactions are grouped by the subsystem or pathway that their identifiers have in BiGG, VMH, KEGG or MetaCyc, so a group may be only a fragment of its pathway.
Identifiers like asl:Aeqsu_0346 are KEGG genes, often of other species, which seem to stand in for this genome's matching genes.

reaction | equation | compartment | EC | gene rule | PMID
rxn30734_c: 5'-methylthioadenosine nucleosidase | 5-Methylthioadenosine + H2O <-> 5-Methylthio-D-ribose + Adenine | cytosol | 3.2.2.16, 3.2.2.9 | asl:Aeqsu_0346 | -
rxn00143_c: S-Adenosyl-L-homocysteine homocysteinylribohydrolase | H2O + S-Adenosyl-homocysteine <-> S-Ribosylhomocysteine + Adenine | cytosol | 3.2.2.9 | asl:Aeqsu_0346 | -
rxn35283_c: DNA (cytosine-5-)-methyltransferase | DNA cytosine + S-Adenosyl-L-methionine <-> DNA 5-methylcytosine + S-Adenosyl-homocysteine + H+ | cytosol | 2.1.1.37 | ank:AnaeK_3948 | -
rxn04934_c: (R)-2-hydroxyacid:NAD+ oxidoreductase | (2R)-3-Sulfolactate + NAD <-> NADH + H+ + 3-Sulfopyruvate | cytosol | 1.1.1.272, 1.1.1.337 | chp:CPSIT_0779 | -
rxn33740_c: L-Cysteate:2-oxoglutarate aminotransferase | L-Cysteate + 2-Oxoglutarate <-> 3-Sulfopyruvate + L-Glutamate | cytosol | 2.6.1.1 | chp:CPSIT_0006 | -
rxn32249_c: 2-keto-4-methylthiobutyrate transamination | 4-methylthio 2-oxobutyrate + L-Glutamate <-> L-Methionine + 2-Oxoglutarate | cytosol | 2.6.1.5, 2.6.1.57 | mdv:C5Q96_00430 | -
rxn33295_c: 3-Sulfino-L-Alanine:2-Oxoglutarate Aminotransferase | 3-Sulfinoalanine + 2-Oxoglutarate <-> 3-Sulfinopyruvate + L-Glutamate | cytosol | 2.6.1.1 | chp:CPSIT_0006 | -
rxn34671_c: CGT | Mercaptopyruvate + L-Glutamate <-> 2-Oxoglutarate + L-Cysteine | cytosol | 2.6.1.1, 2.6.1.3 | chp:CPSIT_0006 | -
rxn00566_c: L-Cysteine Hydrogen-Sulfide-Lyase (Deaminating; Pyruvate-Forming) | H2O + L-Cysteine -> NH3 + Pyruvate + H+ + H2S | cytosol | 4.1.99.1, 4.4.1.1, 4.4.1.28 | - | -

Genes: mdv:C5Q96_00430, chp:CPSIT_0006, asl:Aeqsu_0346, ank:AnaeK_3948, chp:CPSIT_0779